# Cardiolipin Biosynthesis CL(12:0/16:1(9Z)/18:0/26:0) (SMP0006657, PW007455)

Organism: Saccharomyces cerevisiae
Category: Metabolite Pathway / Metabolic

## Description
The biosynthesis of cardiolipin (CL) begins in the endoplasmic reticulum. Glycerone phosphate interacts with an NADPH resulting in the release of NADP and glycerol 3-phosphate. Glycerol 3-phosphate reacts with glycerol-3-phosphate O-acyltransferase resulting in the release of 1-acyl-sn-glycerol 3-phosphate (lysophosphatidic acid or LysoPA). The resulting compound reacts with an acyl-CoA via lysophosphatidate acyltransferase, resulting in the release of a phosphatidic acid (PA or 1,2-diacyl-sn-glycerol 3-phosphate). Phosphatidic acid is transported to the mitochondrial outer membrane. Once in, it gets transported into the mitochondrial inner membrane. The phosphatidic acid reacts with cytidine triphosphate through a phosphatidate cytidyltransferase resulting in the release of a CDP-diacylglycerol (CDP-DG). The resulting compound reacts with a glycerol 3-phosphate through a CDP-diacylglycerol-glycerol-3-phosphate 3-phosphatidyltransferase resulting in the release of cytidine monophosphate and phosphatidylglycerophosphate (PGP). PGP reacts with phosphatidylglycerophosphatase GEP4 resulting in the release of phosphatidylglycerol (PG). PG reacts with a CDP-DG through a cardiolipin synthase resulting in the release of CL and cytidine monophosphate. Cardiolipin remodelling begins with the removal of an acyl chain to form 1-monolysocardiolipin (1-MLCL) via the lipase Cld1p. This is followed by the enzyme Taz1p transferring an acyl chain from a phospholipid (e.g. phosphatidylcholine) to reform cardiolipin.

## Proteins
Glycerol-3-phosphate O-acyltransferase 2 (GPT2, P36148); Glycerol-3-phosphate O-acyltransferase 1 (SCT1, P32784); acyl-CoA:lyso-phospholipid acyltransferase (ALE1, Q08548); Probable 1-acyl-sn-glycerol-3-phosphate acyltransferase (SLC1, P33333); Lipase 4 (TGL4, P36165); Lysophosphatidic acid:oleoyl-CoA acyltransferase 1 (LOA1, Q06508); Lipase 5 (TGL5, Q12043); CDP-diacylglycerol--glycerol-3-phosphate 3-phosphatidyltransferase (PGS1, P25578); Phosphatidate cytidylyltransferase, mitochondrial (TAM41, P53230); Phosphatidylglycerophosphatase GEP4, mitochondrial (GEP4, P38812); Protein UPS1, mitochondrial (UPS1, Q05776); Mitochondrial distribution and morphology protein 34 (MDM34, P53083); Phosphatidate cytidylyltransferase (CDS1, P38221); Mitochondrial distribution and morphology protein 35 (MDM35, O60200); Maintenance of mitochondrial morphology protein 1 (MMM1, P41800); Mitochondrial distribution and morphology protein 10 (MDM10, P18409); Mitochondrial distribution and morphology protein 12 (MDM12, Q92328); Cardiolipin synthase (CMP-forming) (CRD1, Q07560); lipase Cldp1 (CENPK1137D_3078, N1P9W4); transacylase Taz1p (CENPK1137D_1833, N1NWI7)

## Metabolites
(2E)-Hexadecenoyl-CoA; 1-MLCL(0:0/12:0/16:1(9Z)/18:0); 1-palmitoylglycerol 3-phosphate; 2-MLCL(12:0/16:1(9Z)/18:0/0:0); CDP-DG(12:0/16:1(9Z)); CDP-DG(18:0/26:0); CL(12:0/16:1(9Z)/18:0/26:0); Coenzyme A; Cytidine monophosphate; Cytidine triphosphate; Glycerol 3-phosphate; Glycerone phosphate; Hydrogen Ion; NADP; NADPH; PA(12:0/16:1(9Z)); PG(16:0/16:0); PGP(16:0/16:0); Palmityl-CoA; Phosphate; Pyrophosphate; Water

## Reactions and transport
1. Hydrogen Ion + Glycerone phosphate + NADPH => NADP + Glycerol 3-phosphate
2. (2E)-Hexadecenoyl-CoA + Glycerol 3-phosphate => Coenzyme A + 1-palmitoylglycerol 3-phosphate; catalyst: Glycerol-3-phosphate O-acyltransferase (GPT2, SCT1)
3. Palmityl-CoA + 1-palmitoylglycerol 3-phosphate => Coenzyme A + PA(12:0/16:1(9Z)); catalyst: oleoyl-CoA: lysophosphatidate acyltransferase (LOA1, ALE1, TGL4, SLC1, TGL5)
4. Transport: PA(12:0/16:1(9Z)) [Endoplasmic Reticulum] => PA(12:0/16:1(9Z)) [Mitochondrial Outer Membrane]; transporter: ERMES COMPLEX (MMM1, MDM12, MDM10, MDM34)
5. Transport: PA(12:0/16:1(9Z)) [Mitochondrial Outer Membrane] => PA(12:0/16:1(9Z)) [Inner Membrane]; transporter: Ups1/Mdm35p heterodimer (UPS1, MDM35)
6. PA(12:0/16:1(9Z)) + Cytidine triphosphate + Hydrogen Ion => CDP-DG(12:0/16:1(9Z)) + Pyrophosphate; catalyst: Phosphatidate cytidylyltransferase (CDS1, TAM41); EC 2.7.7.41
7. CDP-DG(12:0/16:1(9Z)) + Glycerol 3-phosphate => Cytidine monophosphate + PGP(16:0/16:0) + Hydrogen Ion; catalyst: CDP-diacylglycerol--glycerol-3-phosphate 3-phosphatidyltransferase (PGS1); EC 2.7.8.5
8. Water + PGP(16:0/16:0) => PG(16:0/16:0) + Phosphate; catalyst: Phosphatidylglycerophosphatase GEP4, mitochondrial (GEP4); EC 3.1.3.27
9. PG(16:0/16:0) + CDP-DG(18:0/26:0) => Cytidine monophosphate + Hydrogen Ion + CL(12:0/16:1(9Z)/18:0/26:0); catalyst: Cardiolipin synthase (CMP-forming) (CRD1); EC 2.7.8.41
10. CL(12:0/16:1(9Z)/18:0/26:0) => CL(12:0/16:1(9Z)/18:0/26:0) (the change is not specified)
11. CL(12:0/16:1(9Z)/18:0/26:0) => 1-MLCL(0:0/12:0/16:1(9Z)/18:0); catalyst: lipase Cldp1 (CENPK1137D_3078)
12. 1-MLCL(0:0/12:0/16:1(9Z)/18:0) => 2-MLCL(12:0/16:1(9Z)/18:0/0:0)
13. 2-MLCL(12:0/16:1(9Z)/18:0/0:0) => 2-MLCL(12:0/16:1(9Z)/18:0/0:0) (the change is not specified)
14. 2-MLCL(12:0/16:1(9Z)/18:0/0:0) => CL(12:0/16:1(9Z)/18:0/26:0); catalyst: transacylase Taz1p (CENPK1137D_1833)

## References
PMID 8196651, PMID 7961476, PMID 15210723, PMID 7476212, PMID 8789261, PMID 9169874, PMID 11544256, PMID 8196765, PMID 24374639, PMID 7608137, PMID 1332308, PMID 8972579, PMID 8203164